One subsystem of NP_bin_56_pep (JianfengLiu1/Biohydrogen_GEMs_iMeta), a genome-scale metabolic model of an organism or community that the file does not name: 5 reactions and 4 genes.
The model file names no subsystems; reactions are grouped by the subsystem or pathway that their identifiers have in BiGG, VMH, KEGG or MetaCyc, so a group may be only a fragment of its pathway.

reaction | equation | compartment | EC | gene rule | PMID
CD6P | CTP + D-Fructose 6-phosphate => CDP + D-Fructose 1,6-bisphosphate + H+ | cytosol | - | NP_bin_56_GM000489 | -
D Fructose 1 phosphate D glyceraldehyde 3 phosphate lyase | D-Fructose 1-phosphate <=> Dihydroxyacetone phosphate + D-Glyceraldehyde | cytosol | 4.1.2.13 | NP_bin_56_GM000351 | -
ID6P | D-Fructose 6-phosphate + ITP => D-Fructose 1,6-bisphosphate + H+ + IDP | cytosol | - | NP_bin_56_GM000489 | -
Mannose 1 phosphate guanylyltransferase | GTP + H+ + D-Mannose 1-phosphate => GDP-D-mannose + Diphosphate | cytosol | 2.7.7.13 | NP_bin_56_GM000956 or NP_bin_56_GM001889 | -
UTP:D-fructose-6-phosphate 1-phosphotransferase EC:2.7.1.11 | D-Fructose 6-phosphate + UTP => D-Fructose 1,6-bisphosphate + H+ + UDP | cytosol | - | NP_bin_56_GM000489 | -

Subsystem: Fructose and mannose metabolism